# Phosphatidylcholine Biosynthesis PC(18:1(9Z)/18:3(9Z,12Z,15Z)) (SMP0014429, PW015300)

Organism: Homo sapiens
Category: Metabolite Pathway / Metabolic

## Description
Phosphatidylcholines (PC) are a class of phospholipids that incorporate a phosphocholine headgroup into a diacylglycerol backbone. They are the most abundant phospholipid in eukaryotic cell membranes and has both structural and signalling roles. In eukaryotes, there exist two phosphatidylcholine biosynthesis pathways: the Kennedy pathway and the methylation pathway. The Kennedy pathway begins with the direct phosphorylation of free choline into phosphocholine followed by conversion into CDP-choline and subsequently phosphatidylcholine. It is the major synthesis route in animals. The methylation pathway involves the 3 successive methylations of phosphatidylethanolamine to form phosphatidylcholine. The first reaction of the Kennedy pathway involves the cytosol-localized enzyme choline/ethanolamine kinase catalyzing the conversion of choline into phosphocholine. Second, choline-phosphate cytidylyltransferase, localized to the endoplasmic reticulum membrane, catalyzes the conversion of phosphocholine to CDP-choline. Last, choline/ethanolaminephosphotransferase catalyzes phosphatidylcholine biosynthesis from CDP-choline. It requires either magnesium or manganese ions as cofactors. A parallel Kennedy pathway forms phosphatidylethanolamine from ethanolamine - the only difference being a different enzyme, ethanolamine-phosphate cytidylyltransferase, catalyzing the second step. Phosphatidylethanolamine is also synthesized from phosphatidylserine in the mitochondrial membrane by phosphatidylserine decarboxylase. Phosphatidylethanolamine funnels into the methylation pathway in which phosphatidylethanolamine N-methyltransferase (PEMT) then catalyzes three sequential N-methylation steps to convert phosphatidylethanolamine to phosphatidylcholine. PEMT uses S-adenosyl-L-methionine as a methyl donor.

## Proteins
Phosphatidylethanolamine N-methyltransferase (PEMT, Q9UBM1); Phosphatidylserine decarboxylase proenzyme (PISD, Q9UG56); Ethanolamine-phosphate cytidylyltransferase (PCYT2, Q99447); Choline/ethanolaminephosphotransferase 1 (CEPT1, Q9Y6K0); Choline kinase alpha (CHKA, P35790); Choline-phosphate cytidylyltransferase A (PCYT1A, P49585)

## Metabolites
Adenosine diphosphate; Adenosine triphosphate; CDP-Choline; CDP-Ethanolamine; Carbon dioxide; Choline; Cytidine monophosphate; Cytidine triphosphate; DG(18:1(9Z)/18:3(9Z,12Z,15Z)/0:0); Ethanolamine; Hydrogen Ion; O-Phosphoethanolamine; PC(18:1(9Z)/18:3(9Z,12Z,15Z)); PE(18:1(9Z)/18:3(9Z,12Z,15Z)); PE-NMe(18:1(9Z)/18:3(9Z,12Z,15Z)); PE-NMe2(18:1(9Z)/18:3(9Z,12Z,15Z)); PS(18:1(9Z)/18:3(9Z,12Z,15Z)); Phosphorylcholine; Pyrophosphate; S-Adenosylhomocysteine; S-Adenosylmethionine

## Steps
1. PS(18:1(9Z)/18:3(9Z,12Z,15Z)) => PE(18:1(9Z)/18:3(9Z,12Z,15Z)) + Carbon dioxide; catalyst: Phosphatidylserine decarboxylase proenzyme (PISD)
2. PE(18:1(9Z)/18:3(9Z,12Z,15Z)) + S-Adenosylmethionine => S-Adenosylhomocysteine + PE-NMe(18:1(9Z)/18:3(9Z,12Z,15Z)); catalyst: Phosphatidylethanolamine N-methyltransferase (PEMT)
3. PE-NMe(18:1(9Z)/18:3(9Z,12Z,15Z)) + S-Adenosylmethionine => PE-NMe2(18:1(9Z)/18:3(9Z,12Z,15Z)) + S-Adenosylhomocysteine; catalyst: Phosphatidylethanolamine N-methyltransferase (PEMT); EC 2.1.1.71
4. PE-NMe2(18:1(9Z)/18:3(9Z,12Z,15Z)) + S-Adenosylmethionine => S-Adenosylhomocysteine + PC(18:1(9Z)/18:3(9Z,12Z,15Z)); catalyst: Phosphatidylethanolamine N-methyltransferase (PEMT); EC 2.1.1.71
5. Ethanolamine + Adenosine triphosphate => Adenosine diphosphate + Hydrogen Ion + O-Phosphoethanolamine; catalyst: Choline kinase alpha (CHKA); EC 2.7.1.82
6. Cytidine triphosphate + O-Phosphoethanolamine => CDP-Ethanolamine + Pyrophosphate; catalyst: Ethanolamine-phosphate cytidylyltransferase (PCYT2); EC 2.7.7.14
7. CDP-Ethanolamine + DG(18:1(9Z)/18:3(9Z,12Z,15Z)/0:0) => Cytidine monophosphate + PE(18:1(9Z)/18:3(9Z,12Z,15Z)); catalyst: Choline/ethanolaminephosphotransferase 1 (CEPT1)
8. Choline + Adenosine triphosphate => Adenosine diphosphate + Phosphorylcholine; catalyst: Choline kinase alpha (CHKA)
9. Cytidine triphosphate + Phosphorylcholine => CDP-Choline + Pyrophosphate; catalyst: Choline-phosphate cytidylyltransferase A (PCYT1A); EC 2.7.7.15
10. CDP-Choline + DG(18:1(9Z)/18:3(9Z,12Z,15Z)/0:0) => Cytidine monophosphate + Hydrogen Ion + PC(18:1(9Z)/18:3(9Z,12Z,15Z)); catalyst: Choline/ethanolaminephosphotransferase 1 (CEPT1)

## References
PMID 19915674, PMID 22791820, PMID 10893425, PMID 24387990, PMID 24387991, PMID 7918629, PMID 9083101, PMID 14702039